Organism: Mus musculus
Category: Metabolic
Propagated by homology from PW035548

Summary:
A triglyceride (TG, triacylglycerol, TAG, or triacylglyceride) is an ester derived from glycerol and three fatty acids. Triglycerides are the main constituents of body fat in humans and other animals, as well as vegetable fat. They are also present in the blood to enable the bidirectional transference of adipose fat and blood glucose from the liver, and are a major component of human skin oils. (Wikipedia) De novo biosynthesis of triglycerides is also known as the phosphatidic acid pathway, and it is mainly associated with the liver and adipose tissue. All membrane-localized enzymes are coloured dark green in the image. First, dihydroxyacetone phosphate (or glycerone phosphate) from glycolysis is used by the cytosolic enzyme glycerol-3-phosphate dehydrogenase [NAD(+)] to synthesize sn-glycerol 3-phosphate. Second, the mitochondrial outer membrane enzyme glycerol-3-phosphate acyltransferase esterifies an acyl-group to the sn-1 position of sn-glycerol 3-phosphate to form 1-acyl-sn-glycerol 3-phosphate (lysophosphatidic acid or LPA). The next three steps are localized to the endoplasmic reticulum membrane. The enzyme 1-acyl-sn-glycerol-3-phosphate acyltransferase converts LPA into phosphatidic acid (1,2-diacyl-sn-glycerol 3-phosphate) by esterifying an acyl-group to the sn-2 position of the glycerol backbone. Next, magnesium-dependent phosphatidate phosphatase catalyzes the conversion of phosphatidic acid into diacylglycerol. Last, the enzyme diacylglycerol O-acyltransferase synthesizes triacylglycerol from diacylglycerol and a fatty acyl-CoA.

Reactions among these elements:
1. Dihydroxyacetone phosphate + NADH => Glycerol 3-phosphate + NAD; catalysed by Glycerol-3-phosphate dehydrogenase [NAD(+)], cytoplasmic (Gpd1)
2. Eicosadienoyl-CoA + Glycerol 3-phosphate => Coenzyme A + LysoPA(20:2(11Z,14Z)/0:0); catalysed by Glycerol-3-phosphate acyltransferase (Gpam)
3. LysoPA(20:2(11Z,14Z)/0:0) + Stearidonoyl-CoA => Coenzyme A + PA(20:2(11Z,14Z)/18:4(6Z,9Z,12Z,15Z)); catalysed by 1-Acyl-sn-glycerol-3-phosphate acyltransferase
4. PA(20:2(11Z,14Z)/18:4(6Z,9Z,12Z,15Z)) + Water => DG(20:2(11Z,14Z)/18:4(6Z,9Z,12Z,15Z)/0:0) + Phosphate; catalysed by Phosphatidate phosphatase
5. DG(20:2(11Z,14Z)/18:4(6Z,9Z,12Z,15Z)/0:0) + Eicosapentaenoyl-CoA => TG(20:2(11Z,14Z)/18:4(6Z,9Z,12Z,15Z)/20:5(5Z,8Z,11Z,14Z,17Z)) + Coenzyme A; catalysed by Diacylglycerol O-acyltransferase

Proteins:
Glycerol-3-phosphate dehydrogenase [NAD(+)], cytoplasmic (Gpd1, P13707); Glycerol-3-phosphate dehydrogenase [NAD(+)], cytoplasmic (Gpd1, Q5DTS5); Glycerol-3-phosphate acyltransferase; 1-acyl-sn-glycerol-3-phosphate acyltransferase

Genes in the diagram:
Gpam, Agpat1, Lpin1, Dgat1

Metabolites:
Coenzyme A; DG(20:2(11Z,14Z)/18:4(6Z,9Z,12Z,15Z)/0:0); Dihydroxyacetone phosphate; Eicosadienoyl-CoA; Eicosapentaenoyl-CoA; Glycerol 3-phosphate; Hydrogen Ion; LysoPA(20:2(11Z,14Z)/0:0); NAD; NADH; PA(20:2(11Z,14Z)/18:4(6Z,9Z,12Z,15Z)); Phosphate; Stearidonoyl-CoA; TG(20:2(11Z,14Z)/18:4(6Z,9Z,12Z,15Z)/20:5(5Z,8Z,11Z,14Z,17Z)); Water

Pathway: De Novo Triacylglycerol Biosynthesis TG(20:2(11Z,14Z)/18:4(6Z,9Z,12Z,15Z)/20:5(5Z,8Z,11Z,14Z,17Z)) (PW142797)